One subsystem of reduced_model_S33 (LewisLabUCSD/iCHO3K), a genome-scale metabolic model of an organism or community that the file does not name: 27 reactions and 60 genes.

1. dolichyl-beta-D-mannosyl-phosphate:protein-serine O-D-mannosyltransferase
   dolichyl phosphate d-mannose + protein-linked serine or threonine residue (o-glycosylation site) => proton + dolichyl phosphate(2-) + mser  (endoplasmic reticulum)
   Genes: Pomt1 and Pomt2

2. mser transport
   mser [endoplasmic reticulum] => mser [Golgi apparatus]
   Genes: Sar1b or (Sar1a and Sec13 and Sec31a) or (Sec31b and Sec23a) or (Sec23b and Sec24c) or Sec24a or Sec24b or Sec24d

3. protein O-linked mannose N-acetylglucosaminyltransferase
   udp-n-acetyl-d-glucosamine + mser => udp c9h11n2o12p2 + nmser  (Golgi apparatus)
   Genes: Pomgnt1

4. UDP-galactose:N-acetyl-beta-D-glucosaminylglycopeptide beta-1,4-galactosyltransferase
   udpgalactose + nmser => udp c9h11n2o12p2 + (gal)1 (glcnac)1 (man)1 (ser/thr)1  (Golgi apparatus)
   Genes: B4galt1 or B4galt3 or B4galt2 or B4galt5

5. protein O-mannose beta-1,4-N-acetylglucosaminyltransferase
   udp-n-acetyl-d-glucosamine + mser => udp c9h11n2o12p2 + n(m)ser  (endoplasmic reticulum)
   Genes: Pomgnt2

6. protein O-mannose beta-1,3-N-acetylgalactosaminyltransferase
   n(m)ser + udp-n-acetyl-d-galactosamine(2-) => udp c9h11n2o12p2 + (galnac)1 (glcnac)1 (man)1 (ser/thr)1  (endoplasmic reticulum)
   Genes: B3galnt2

7. protein-O-mannose kinase
   (galnac)1 (glcnac)1 (man)1 (ser/thr)1 + atp c10h12n5o13p3 => adp c10h12n5o10p2 + (galnac)1 (glcnac)1 (man)1 (ser/thr)1-Phosphate  (endoplasmic reticulum)
   Genes: Pomk

8. GDP-Fucose Protein O-Fucosyltransferase
   protein-linked serine or threonine residue (o-glycosylation site) + gdp-l-fucose => proton + fucosyl-polypeptide + GDP  (endoplasmic reticulum)
   Genes: Pofut1 or Pofut2

9. fser transport
   fucosyl-polypeptide [endoplasmic reticulum] => fucosyl-polypeptide [Golgi apparatus]

10. UDP-D-GlcNAc:O-L-fucosylpeptide 3-beta-N-acetyl-D-glucosaminyltransferase
   udp-n-acetyl-d-glucosamine + fucosyl-polypeptide => proton + udp c9h11n2o12p2 + n-acetylglucosaminyl, fucosyl-polypeptide  (Golgi apparatus)
   Genes: Lfng or Mfng or Rfng

11. UDP-galactose:N-acetyl-beta-D-glucosaminylglycopeptide beta-1,4-galactosyltransferase
   udpgalactose + n-acetylglucosaminyl, fucosyl-polypeptide => proton + udp c9h11n2o12p2 + galactosyl, n-acetylglucosaminyl, fucosyl-polypeptide  (Golgi apparatus)
   Genes: B4galt1 or B4galt3 or B4galt2 or B4galt5

12. UDP-glucose:O-linked fucose beta-1,3-glucosyltransferase
   fucosyl-polypeptide + udpglucose => proton + udp c9h11n2o12p2 + glucosyl, fucosyl-polypeptide  (endoplasmic reticulum)
   Genes: B3glct

13. UDP-galactose:N-acetyl-beta-D-glucosaminylglycopeptide beta-1,4-galactosyltransferase
   udpgalactose + n2mser => udp c9h11n2o12p2 + (gal)2 (glcnac)2 (man)1 (ser/thr)1  (Golgi apparatus)
   Genes: B4galt1 or B4galt3 or B4galt2 or B4galt5

14. protein O-glucosyltransferase
   protein-linked serine or threonine residue (o-glycosylation site) + udpglucose => udp c9h11n2o12p2 + [protein]-3-o-(beta-d-xylosyl)-l-serine  (endoplasmic reticulum)
   Genes: Poglut1 or Xylt1 or Xylt2

15. UDP-xylose:glucoside alpha-1,3-xylosyltransferase
   [protein]-3-o-(beta-d-xylosyl)-l-serine + udp-d-xylose => udp c9h11n2o12p2 + xylalpha(1-3)glcbeta-ser53-egf-like domain of bovine factor ix(45-87)  (endoplasmic reticulum)
   Genes: Gxylt1 or Gxylt2

16. D-Ribitol-5-Phosphate Cytidylyltransferase
   proton + ctp c9h12n3o14p3 + d-ribitol 5-phosphate => diphosphate + cdp-ribitol  (cytosol)
   Genes: Crppa

17. Core 2 acetylglucosaminyltransferase, Golgi apparatus, EC 2.4.1.102
   udp-n-acetyl-d-glucosamine + t antigen (core 1) => proton + udp c9h11n2o12p2 + core2 g  (Golgi apparatus)
   Genes: Gcnt1 or Gcnt3 or Gcnt4

18. Core 3 beta-GlcNAc-transferase, Golgi apparatus, EC 2.4.1.147
   udp-n-acetyl-d-glucosamine + tn antigen g => proton + udp c9h11n2o12p2 + core3 g  (Golgi apparatus)
   Genes: B3gnt6

19. Core 4 beta6-GalNAc-transferase, Golgi apparatus, EC 2.4.1.148
   udp-n-acetyl-d-glucosamine + core3 g => proton + udp c9h11n2o12p2 + core4 g  (Golgi apparatus)
   Genes: Gcnt3

20. Core 6 beta-GlcNAc-transferase A, Golgi apparatus
   udp-n-acetyl-d-glucosamine + tn antigen g => proton + udp c9h11n2o12p2 + core6 g  (Golgi apparatus)
   Genes: Gcnt1

21. N-acetylgalactosamine 4-beta-galactosyltransferase, Golgi apparatus
   udpgalactose + core6 g => proton + udp c9h11n2o12p2 + f1alpha  (Golgi apparatus)
   Genes: B4galt5

22. GalNAc transferase, Golgi apparatus
   udp-n-acetyl-d-galactosamine + protein-linked serine or threonine residue (o-glycosylation site) => proton + udp c9h11n2o12p2 + tn antigen g  (Golgi apparatus)
   Genes: Galnt6 or Galnt1 or Galnt2 or Galnt13 or Galnt8 or Galnt7 or Galnt15 or Galnt3 or Galnt9 or Galnt10 or Galnt5 or Galnt11 or Galnt12 or LOC100765247 or Galnt14 or Galnt18 or Galnt16 or Galnt17 or Galntl6

23. Beta-1, 3-Galactosyl-O-Glycosyl-Glycoprotein Beta-1, 6-N-Acetylglucosaminyltransferase
   udp-n-acetyl-d-glucosamine + tn antigen g => udp c9h11n2o12p2 + (galnac)1 (glcnac)1 (ser/thr)1  (Golgi apparatus)
   Genes: Gcnt3 or Gcnt4 or Gcnt1

24. HMR 7181
   udpgalactose + (galnac)1 (glcnac)1 (ser/thr)1 => udp c9h11n2o12p2 + (gal)1 (galnac)1 (glcnac)1 (ser/thr)1  (Golgi apparatus)
   Genes: B4galt5

25. N-acetylgalactosamine 3-beta-galactosyltransferase, Golgi apparatus, EC 2.4.1.122
   udpgalactose + tn antigen g => proton + udp c9h11n2o12p2 + t antigen (core 1)  (Golgi apparatus)
   Genes: C1galt1

26. GlcNAc transferase, Golgi apparatus
   udp-n-acetyl-d-glucosamine + protein-linked serine or threonine residue (o-glycosylation site) => proton + udp c9h11n2o12p2 + bigg id not found in bigg  (Golgi apparatus)
   Genes: Eogt or Ogt

27. O-GlcNAcase
   h2o + bigg id not found in bigg => protein-linked serine or threonine residue (o-glycosylation site) + n-acetyl-d-glucosamine  (Golgi apparatus)
   Genes: Oga

Subsystem: O-GLYCAN SYNTHESIS